One subsystem of Path2Models BMID000000140972, a genome-scale metabolic model of Cupriavidus necator (strain ATCC 43291 / DSM 13513 / N-1): 31 reactions and 98 genes.
The model assigns no subsystems; reactions are grouped by the KEGG pathway of their KEGG reaction, so a group may be only a fragment of its pathway. Arrows are two-way because the pipeline did not curate directions.

reaction | equation | compartment | EC | gene rule | PMID
succinyl-CoA:acetoacetate CoA-transferase | acetoacetate + succinyl-CoA(5-) <-> acetoacetyl-CoA(4-) + succinate(2-) | intracellular | 2.8.3.5 | CNE_RS06440 or CNE_RS06445 | -
Acetyl-CoA:acetyl-CoA C-acetyltransferase | CoA + acetoacetyl-CoA(4-) <-> 2 acetyl-CoA(4-) | intracellular | 2.3.1.16, 2.3.1.9 | CNE_RS00800 or CNE_RS06285 or CNE_RS07135 or bktB or CNE_RS07585 or CNE_RS21085 or CNE_RS21115 or CNE_RS21555 or CNE_RS24550 or CNE_RS31370 or CNE_RS31885 or CNE_RS32515 or CNE_RS32520 or CNE_RS34110 or CNE_RS34400 or CNE_RS35225 or CNE_RS35285 or CNE_RS37305 or CNE_RS37365 | -
(S)-3-hydroxy-3-methylglutaryl-CoA acetoacetate-lyase (acetyl-CoA-forming) | acetoacetate + acetyl-CoA(4-) <-> (3S)-3-hydroxy-3-methylglutaryl-CoA(5-) | intracellular | 4.1.3.4 | CNE_RS00880 or CNE_RS11170 or CNE_RS20835 or CNE_RS29745 or CNE_RS36955 or MetaCyc_GH0Z_177_MONOMER or MetaCyc_GH0Z_1945_MONOMER or MetaCyc_GH0Z_2295_MONOMER or MetaCyc_GH0Z_7622_MONOMER or MetaCyc_GH0Z_4256_MONOMER or MetaCyc_GH0Z_6073_MONOMER | -
(S)-3-Hydroxy-3-methylglutaryl-CoA hydro-lyase (trans-3-methylglutaconyl-CoA-forming) | H2O + 3-methylglutaconyl-CoA <-> (3S)-3-hydroxy-3-methylglutaryl-CoA(5-) | intracellular | 4.2.1.18 | CNE_RS00845 | -
acetyl-CoA:propanoyl-CoA 2-C-acetyltransferase | CoA + 2-methylacetoacetyl-CoA(4-) <-> acetyl-CoA(4-) + propionyl-CoA(4-) | intracellular | 2.3.1.16, 2.3.1.9 | CNE_RS02380 | -
Propanoyl-CoA:carbon-dioxide ligase (ADP-forming) | H(+) + (S)-methylmalonyl-CoA(5-) + ADP + phosphate <-> ATP + bicarbonate + propionyl-CoA(4-) | intracellular | 6.4.1.3 | CNE_RS34270 | -
3-Methylcrotonoyl-CoA:carbon-dioxide ligase (ADP-forming) | H(+) + ADP + phosphate + 3-methylglutaconyl-CoA <-> ATP + 3-methylbut-2-enoyl-CoA + bicarbonate | intracellular | 6.4.1.4 | CNE_RS00835 or CNE_RS00870 or CNE_RS09465 or CNE_RS09470 | -
3-Hydroxyisopentyl-CoA hydro-lyase | H2O + 3-methylbut-2-enoyl-CoA <-> 3-hydroxyisovaleryl-CoA | intracellular | 4.2.1.17 | CNE_RS00660 or CNE_RS09120 or CNE_RS15850 or CNE_RS21060 or CNE_RS21070 or CNE_RS22315 or CNE_RS32080 or CNE_RS32135 or CNE_RS34115 or CNE_RS34395 | -
3-methylbutanoyl-CoA:(acceptor) 2,3-oxidoreductase | H(+) + isovaleryl-CoA + FAD <-> H(+) + FADH2 + 3-methylbut-2-enoyl-CoA | intracellular | 1.3.8.4, 1.3.8.7, 1.3.99.10, 1.3.99.3 | CNE_RS00785 or CNE_RS09460 or CNE_RS06245 or CNE_RS11515 or CNE_RS12075 or CNE_RS13135 or CNE_RS21290 or CNE_RS24540 or CNE_RS34120 | -
(S)-Methylmalonate semialdehyde:NAD+ oxidoreductase (CoA-propanoylating) | CoA + NAD(+) + (S)-methylmalonate semialdehyde <-> NADH(2-) + CO(2) + propionyl-CoA(4-) | intracellular | 1.2.1.27 | CNE_RS01395 or CNE_RS23730 or CNE_RS30380 | -
R07603 | 2 H(+) + (S)-3-methyl-2-oxovalerate + Thiamine diphosphate <-> CO(2) + 2-Methyl-1-hydroxybutyl-TPP | intracellular | 1.2.4.4 | lpdA or lpdA or CNE_RS23270 | -
R07604 | H(+) + [Dihydrolipoyllysine-residue (2-methylpropanoyl)transferase] S-(2-methylbutanoyl)dihydrolipoyllysine + Thiamine diphosphate <-> 2-Methyl-1-hydroxybutyl-TPP + Enzyme N6-(lipoyl)lysine | intracellular | 1.2.4.4 | lpdA or lpdA or CNE_RS23270 | -
enzyme N6-(dihydrolipoyl)lysine:NAD+ oxidoreductase | H(+) + NADH(2-) + Enzyme N6-(lipoyl)lysine <-> dihydrolipoylprotein + NAD(+) | intracellular | 1.8.1.4 | lpdA or lpdA or CNE_RS23270 or odhB or CNE_RS10870 or aceE or aceF or CNE_RS18750 or CNE_RS18755 or CNE_RS18760 or mdeB or pdhA or CNE_RS28870 or CNE_RS28875 or aceE | -
(S)-2-methylbutanoyl-CoA:enzyme N6-(dihydrolipoyl)lysine S-(2-methylbutanoyl)transferase | dihydrolipoylprotein + 2-methylbutanoyl-CoA <-> CoA + [Dihydrolipoyllysine-residue (2-methylpropanoyl)transferase] S-(2-methylbutanoyl)dihydrolipoyllysine | intracellular | 2.3.1.168 | lpdA or lpdA or CNE_RS23270 | -
(3R)-beta-leucine:NAD+ oxidoreductase(deaminating) | H2O + (3R)-beta-leucine zwitterion + NAD(+) <-> H(+) + NADH(2-) + NH4(+) + 3-oxo-4-methylpentanoate | intracellular | 1.4.1.9 | CNE_RS20065 | -
L-leucine:NAD+ oxidoreductase (deaminating) | H(+) + NADH(2-) + NH4(+) + 4-methyl-2-oxopentanoate <-> L-leucine zwitterion + H2O + NAD(+) | intracellular | 1.4.1.9 | CNE_RS20065 or CNE_RS02895 or CNE_RS20055 or MetaCyc_GH0Z_4099_MONOMER | -
L-Leucine:2-oxoglutarate aminotransferase | 4-methyl-2-oxopentanoate + L-glutamate <-> L-leucine zwitterion + 2-oxoglutarate | intracellular | 2.6.1.42, 2.6.1.6, 2.6.1.67 | CNE_RS02895 or CNE_RS20055 or CNE_RS20065 or MetaCyc_GH0Z_587_MONOMER or MetaCyc_GH0Z_4097_MONOMER | -
L-Valine:2-oxoglutarate aminotransferase | 3-methyl-2-oxobutanoate + L-glutamate <-> L-valine zwitterion + 2-oxoglutarate | intracellular | 2.6.1.42, 2.6.1.6 | CNE_RS02895 or CNE_RS20055 or CNE_RS10575 or CNE_RS20065 or MetaCyc_GH0Z_587_MONOMER or MetaCyc_GH0Z_4097_MONOMER | -
L-Isoleucine:2-oxoglutarate aminotransferase | 2-oxoglutarate + L-isoleucine zwitterion <-> (S)-3-methyl-2-oxovalerate + L-glutamate | intracellular | 2.6.1.42, 2.6.1.67 | CNE_RS02895 or CNE_RS20055 or CNE_RS20065 or MetaCyc_GH0Z_587_MONOMER or MetaCyc_GH0Z_4097_MONOMER | -
L-Isoleucine:oxygen oxidoreductase (deaminating) | H2O + L-isoleucine zwitterion + dioxygen <-> NH4(+) + hydrogen peroxide + (S)-3-methyl-2-oxovalerate | intracellular | 1.4.3.2 | CNE_RS02895 or CNE_RS20055 | -
L-Valine:NAD+ oxidoreductase(deaminating) | H(+) + NADH(2-) + NH4(+) + 3-methyl-2-oxobutanoate <-> L-valine zwitterion + H2O + NAD(+) | intracellular | 1.4.1.23, 1.4.1.9 | CNE_RS20065 or CNE_RS02895 or CNE_RS10575 or CNE_RS20055 | -
3-Hydroxy-2-methylpropanoate:NAD+ oxidoreductase | 3-hydroxy-2-isobutyrate + NAD(+) <-> H(+) + NADH(2-) + (S)-methylmalonate semialdehyde | intracellular | 1.1.1.31, 1.1.1.35 | CNE_RS34115 or CNE_RS34395 or MetaCyc_GH0Z_1583_MONOMER or MetaCyc_GH0Z_1798_MONOMER or MetaCyc_GH0Z_7626_MONOMER or MetaCyc_GH0Z_4846_MONOMER or MetaCyc_GH0Z_5337_MONOMER or MetaCyc_GH0Z_5958_MONOMER | -
(S)-Methylmalonate semialdehyde:NAD+ oxidoreductase | H2O + NAD(+) + (S)-methylmalonate semialdehyde <-> 2 H(+) + NADH(2-) + methylmalonate(2-) | intracellular | 1.2.1.3 | CNE_RS03660 or CNE_RS08375 or amaB or CNE_RS27035 or adh or CNE_RS32935 or CNE_RS33505 | -
(2S,3S)-3-hydroxy-2-methylbutanoyl-CoA:NAD+ oxidoreductase | H(+) + NADH(2-) + 2-methylacetoacetyl-CoA(4-) <-> (2S,3S)-3-hydroxy-2-methylbutanoyl-CoA(4-) + NAD(+) | intracellular | 1.1.1.178, 1.1.1.35 | CNE_RS34115 or CNE_RS34395 | -
(2S,3S)-3-Hydroxy-2-methylbutanoyl-CoA hydro-liase | H2O + 2-methylbut-2-enoyl-CoA <-> (2S,3S)-3-hydroxy-2-methylbutanoyl-CoA(4-) | intracellular | 4.2.1.17 | CNE_RS00660 or CNE_RS09120 or CNE_RS15850 or CNE_RS21060 or CNE_RS21070 or CNE_RS22315 or CNE_RS32080 or CNE_RS32135 or CNE_RS34115 or CNE_RS34395 | -
L-Alanine:3-oxopropanoate aminotransferase | L-alanine zwitterion + (S)-methylmalonate semialdehyde <-> (S)-3-aminoisobutyric acid zwitterion + pyruvate | intracellular | 2.6.1.18 | CNE_RS01390 | -
L-3-amino-isobutanoate:2-oxoglutarate aminotransferase | 2-oxoglutarate + (S)-3-aminoisobutyric acid zwitterion <-> L-glutamate + (S)-methylmalonate semialdehyde | intracellular | 2.6.1.22 | MetaCyc_GH0Z_4633_MONOMER | -
(R)-Methylmalonyl-CoA CoA-carbonylmutase | succinyl-CoA(5-) <-> (R)-methylmalonyl-CoA(5-) | intracellular | 5.4.99.2 | icmF or scpA | -
(S)-3-Hydroxyisobutyryl-CoA hydro-lyase | H2O + methacrylyl-CoA <-> (S)-3-hydroxyisobutyryl-CoA | intracellular | 4.2.1.17 | CNE_RS00660 or CNE_RS09120 or CNE_RS15850 or CNE_RS21060 or CNE_RS21070 or CNE_RS22315 or CNE_RS32080 or CNE_RS32135 or CNE_RS34115 or CNE_RS34395 | -
2-methylpropanoyl-CoA:(acceptor) 2,3-oxidoreductase | AH2 + methacrylyl-CoA <-> isobutyryl-CoA + an oxidized electron acceptor | intracellular | 1.3.8.1, 1.3.8.7, 1.3.99.-, 1.3.99.12 | CNE_RS06245 or CNE_RS11515 or CNE_RS12075 or CNE_RS13135 or CNE_RS21290 or CNE_RS24540 or CNE_RS34120 | -
(S)-2-methylbutanoyl-CoA:acceptor 2,3-oxidoreductase | AH2 + 2-methylbut-2-enoyl-CoA <-> 2-methylbutanoyl-CoA + an oxidized electron acceptor | intracellular | 1.3.8.1, 1.3.8.7, 1.3.99.12, 1.3.99.2, 1.3.99.3 | CNE_RS06245 or CNE_RS11515 or CNE_RS12075 or CNE_RS13135 or CNE_RS21290 or CNE_RS24540 or CNE_RS34120 | -

Genes: lpdA, CNE_RS23270, odhB, CNE_RS10870, aceE, aceF, CNE_RS18750, CNE_RS18755, CNE_RS18760, mdeB, pdhA, CNE_RS28870, CNE_RS28875, CNE_RS00800, CNE_RS06285, CNE_RS07135, bktB, CNE_RS07585, CNE_RS21085, CNE_RS21115, CNE_RS21555, CNE_RS24550, CNE_RS31370, CNE_RS31885, CNE_RS32515, CNE_RS32520, CNE_RS34110, CNE_RS34400, CNE_RS35225, CNE_RS35285, CNE_RS37305, CNE_RS37365, CNE_RS00880, CNE_RS11170, CNE_RS20835, CNE_RS29745, CNE_RS36955, MetaCyc_GH0Z_177_MONOMER, MetaCyc_GH0Z_1945_MONOMER, MetaCyc_GH0Z_2295_MONOMER, MetaCyc_GH0Z_7622_MONOMER, MetaCyc_GH0Z_4256_MONOMER, MetaCyc_GH0Z_6073_MONOMER, CNE_RS06440, CNE_RS06445, CNE_RS20065, CNE_RS00845, CNE_RS00835, CNE_RS00870, CNE_RS09465, CNE_RS09470, CNE_RS00660, CNE_RS09120, CNE_RS15850, CNE_RS21060, CNE_RS21070, CNE_RS22315, CNE_RS32080, CNE_RS32135, CNE_RS34115, CNE_RS34395, CNE_RS00785, CNE_RS09460, CNE_RS06245, CNE_RS11515, CNE_RS12075, CNE_RS13135, CNE_RS21290, CNE_RS24540, CNE_RS34120, CNE_RS02895, CNE_RS20055, MetaCyc_GH0Z_4099_MONOMER, CNE_RS10575, MetaCyc_GH0Z_587_MONOMER, MetaCyc_GH0Z_4097_MONOMER, CNE_RS02380, MetaCyc_GH0Z_1583_MONOMER, MetaCyc_GH0Z_1798_MONOMER, MetaCyc_GH0Z_7626_MONOMER, MetaCyc_GH0Z_4846_MONOMER, MetaCyc_GH0Z_5337_MONOMER, MetaCyc_GH0Z_5958_MONOMER, icmF, scpA, CNE_RS34270, CNE_RS03660, CNE_RS08375, amaB, CNE_RS27035, adh, CNE_RS32935, CNE_RS33505, CNE_RS01395, CNE_RS23730, CNE_RS30380, CNE_RS01390, MetaCyc_GH0Z_4633_MONOMER

Subsystem: Valine, leucine and isoleucine degradation